One subsystem of GCF_001421905 (apachecolab/GEM-Generation-Pipeline), a genome-scale metabolic model of an organism or community that the file does not name: 3 reactions and 1 gene.
The model file names no subsystems; reactions are grouped by the subsystem or pathway that their identifiers have in BiGG, VMH, KEGG or MetaCyc, so a group may be only a fragment of its pathway.

1. Pyridoxamine-pyruvic transaminase
   Pyridoxamine + Pyruvate <-> L-Alanine + Pyridoxal  (cytosol)

2. Pyridoxine:NADP+ 4-oxidoreductase, EC 1.1.1.65
   H+ + Nicotinamide adenine dinucleotide phosphate - reduced + Pyridoxal -> Nicotinamide adenine dinucleotide phosphate + Pyridoxine  (cytosol)

3. Pyridoxine oxidase, EC 1.1.3.12, 1.4.3.5
   O2 + Pyridoxine -> Hydrogen peroxide + Pyridoxal  (cytosol)
   Genes: WP_056137973.1

Subsystem: Vitamin B6 metabolism